Pentose and glucuronate interconversions in Streptococcus gallolyticus (strain ATCC 43143 / F-1867)
Subsystem of Path2Models BMID000000142072, a genome-scale metabolic model of Streptococcus gallolyticus (strain ATCC 43143 / F-1867). It holds 5 reactions and 5 genes.
The model assigns no subsystems; reactions are grouped by the KEGG pathway of their KEGG reaction, so a group may be only a fragment of its pathway. Arrows are two-way because the pipeline did not curate directions.

- D-xylulose 5-phosphate(2-) ⇌ D-ribulose 5-phosphate(2-) in the intracellular. D-Ribulose-5-phosphate 3-epimerase (EC 5.1.3.1), encoded by SGGB_1988.
- H(+) + 3-dehydro-L-gulonate 6-phosphate ⇌ L-xylulose 5-phosphate(2-) + CO(2) in the intracellular. 3-dehydro-L-gulonate-6-phosphate carboxy-lyase (EC 4.1.1.85), encoded by SGGB_2107.
- L-xylulose 5-phosphate(2-) ⇌ L-ribulose 5-phosphate(2-) in the intracellular. L-ribulose-5-phosphate 3-epimerase (EC 5.-.-.-, 5.1.3.1, 5.1.3.22), encoded by SGGB_2106.
- D-xylulose 5-phosphate(2-) ⇌ L-ribulose 5-phosphate(2-) in the intracellular. L-ribulose-5-phosphate 4-epimerase (EC 5.1.3.4), encoded by SGGB_2105.
- H(+) + diphosphate(3-) + UDP-D-glucose(2-) ⇌ H(+) + UTP (3-) + alpha-D-glucose 1-phosphate(2-) in the intracellular. UTP:alpha-D-glucose-1-phosphate uridylyltransferase (EC 2.7.7.9), encoded by SGGB_2077.